Lactobacillus plantarum CMPG5300 (Tjmoutinho/Lactobacillus): genome-scale metabolic model of Lactiplantibacillus plantarum CMPG5300
File 1304889.3.xml in the GitHub repository Tjmoutinho/Lactobacillus.

The model has 1120 reactions, 1161 metabolites and 698 genes. Metabolites by compartment: cytosol 1060, extracellular 101.
The model file names no subsystems; reactions are grouped by the subsystem or pathway that their identifiers have in BiGG, VMH, KEGG or MetaCyc, so a group may be only a fragment of its pathway.

Subsystems (reactions, genes):
- Reactions with no subsystem: 285, 254
- Transport: 111, 124
- Exchange and demand reactions: 102, 0
- Purine metabolism: 46, 42
- Pyrimidine metabolism: 43, 44
- Glycolysis / Gluconeogenesis: 21, 42
- Glycine, serine and threonine metabolism: 21, 31
- Arginine and proline metabolism: 20, 19
- Fatty acid biosynthesis: 18, 5
- Cysteine and methionine metabolism: 17, 18
- Porphyrin and chlorophyll metabolism: 17, 4
- Galactose metabolism: 16, 26
- Amino sugar and nucleotide sugar metabolism: 16, 21
- Phenylalanine, tyrosine and tryptophan biosynthesis: 16, 14
- Alanine, aspartate and glutamate metabolism: 14, 20
- Histidine metabolism: 14, 14
- Pentose phosphate pathway: 13, 22
- Pentose and glucuronate interconversions: 12, 17
- Folate biosynthesis: 11, 9
- Pantothenate and CoA biosynthesis: 11, 7
- One carbon pool by folate: 11, 7
- Starch and sucrose metabolism: 10, 19
- Glycerophospholipid metabolism: 10, 11
- Terpenoid backbone biosynthesis: 9, 12
- Pyruvate metabolism: 9, 21
- Fructose and mannose metabolism: 9, 14
- Propanoate metabolism: 8, 14
- Riboflavin metabolism: 8, 6
- Thiamine metabolism: 8, 7
- Nicotinate and nicotinamide metabolism: 8, 9
- Peptidoglycan biosynthesis: 7, 5
- Lysine biosynthesis: 7, 4
- Vitamin B6 metabolism: 7, 4
- Glyoxylate and dicarboxylate metabolism: 7, 6
- Naphthalene degradation: 7, 6
- Ubiquinone and other terpenoid-quinone biosynthesis: 7, 8
- Primary bile acid biosynthesis: 6, 5
- Anthocyanin biosynthesis: 6, 1
- Glutathione metabolism: 5, 5
- Sphingolipid metabolism: 5, 5
- Streptomycin biosynthesis: 5, 6
- Atrazine degradation: 4, 3
- Geraniol degradation: 4, 2
- Steroid biosynthesis: 4, 1
- Retinol metabolism: 4, 6
- Carbon fixation in photosynthetic organisms: 4, 7
- Methane metabolism: 3, 5
- Phenylalanine metabolism: 3, 4
- beta-Alanine metabolism: 3, 3
- Phosphonate and phosphinate metabolism: 3, 3
- Taurine and hypotaurine metabolism: 3, 7
- Inositol phosphate metabolism: 3, 2
- Lysine degradation: 3, 2
- Aminobenzoate degradation: 3, 2
- Valine, leucine and isoleucine degradation: 3, 1
- superpathway of chorismate metabolism: 3, 2
- Drug metabolism - cytochrome P450: 3, 5
- Tryptophan metabolism: 3, 2
- Glycerolipid metabolism: 3, 8
- D-Glutamine and D-glutamate metabolism: 3, 3
- Limonene and pinene degradation: 2, 1
- Ascorbate and aldarate metabolism: 2, 2
- Arachidonic acid metabolism: 2, 1
- Ether lipid metabolism: 2, 1
- Polycyclic aromatic hydrocarbon degradation: 2, 1
- Chloroalkane and chloroalkene degradation: 2, 5
- Fatty Acid Degradation: 2, 5
- D-Alanine metabolism: 2, 2
- Carotenoid biosynthesis: 2, 2
- Glycosphingolipid biosynthesis - ganglio series: 2, 3
- Benzoate degradation: 2, 1
- Zeatin biosynthesis: 2, 1
- Drug metabolism - other enzymes: 2, 2
- Tyrosine metabolism: 2, 10
- Biosynthesis of siderophore group nonribosomal peptides: 1, 1
- S-adenosyl-L-methionine cycle I: 1, 1
- superpathway of purines degradation in plants: 1, 1
- homospermidine biosynthesis: 1, 1
- (aminomethyl)phosphonate degradation: 1, 1
- Tropane, piperidine and pyridine alkaloid biosynthesis: 1, 1
- pyruvate fermentation to opines: 1, 1
- 2-O-alpha-mannosyl-D-glycerate degradation: 1, 1
- L-proline biosynthesis II (from arginine): 1, 4
- poly(ribitol phosphate) wall teichoic acid biosynthesis I (B. subtilis): 1, 1
- fructan biosynthesis: 1, 2
- glycerol degradation I: 1, 5
- citrate lyase activation: 1, 1
- Clavulanic acid biosynthesis: 1, 2
- Synthesis and degradation of ketone bodies: 1, 1
- Lipoic acid metabolism: 1, 2
- succinoglycan biosynthesis: 1, 3
- Flavone and flavonol biosynthesis: 1, 2
- Butanoate metabolism: 1, 2
- rubber biosynthesis: 1, 1
- Nitrogen metabolism: 1, 1
- sophoraflavanone G biosynthesis: 1, 1
- galactitol degradation: 1, 2
- glycerol degradation V: 1, 4
- heterolactic fermentation: 1, 2
- ATP biosynthesis: 1, 4
- Citrate cycle (TCA cycle): 1, 1
- Lipopolysaccharide biosynthesis: 1, 1
- superpathway of methylglyoxal degradation: 1, 3
- aerobic respiration I (cytochrome c): 1, 1
- dibenzothiophene desulfurization: 1, 5
- lactose degradation II: 1, 2
- Cyanoamino acid metabolism: 1, 1
- ophiobolin F biosynthesis: 1, 3
- Metabolism of xenobiotics by cytochrome P450: 1, 5
- L-methionine salvage from L-homocysteine: 1, 1
- L-lysine biosynthesis V: 1, 1
- Sesquiterpenoid and triterpenoid biosynthesis: 1, 1
- Styrene degradation: 1, 1
- C5-Branched dibasic acid metabolism: 1, 1
- sedoheptulose bisphosphate bypass: 1, 3
- pentose phosphate pathway (oxidative branch) I: 1, 1
- superpathway of pentose and pentitol degradation: 1, 2
- L-isoleucine degradation I: 1, 0
- L-leucine degradation I: 1, 0
- superpathway of ergosterol biosynthesis I: 1, 0
- enterobacterial common antigen biosynthesis: 1, 0

Biomass reaction GramPositiveBiomass auto biomass: 41.2914 ATP + 0.00793966 NAD + 0.00793966 NADP + 0.00793966 CoA + 0.00793966 FAD + 0.00793966 Pyridoxal phosphate + 0.00793966 S-Adenosyl-L-methionine + 0.261005 L-Glutamate + 0.00793966 Heme + 0.00793966 Mn2+ + 0.409331 Glycine + 0.00793966 Zn2+ + 0.267561 L-Alanine + 0.0424026 GTP + 0.323695 L-Lysine + 0.148326 L-Aspartate + 0.00793966 GSH + 0.00793966 Sulfate + 0.193398 L-Arginine + 0.0261242 CTP + 0.261005 L-Glutamine + 0.216753 L-Serine + 0.00793966 TPP + 0.00793966 Cu2+ + 0.113498 L-Methionine + 0.0282247 UTP + 0.00793966 Ca2+ + 0.0544956 L-Tryptophan + 0.176189 L-Phenylalanine + 41.257 H+ + 0.11104 L-Tyrosine + 0.056954 L-Cysteine + 0.00793966 Tetrahydrofolate + 0.00793966 Cl- + 0.34746 L-Leucine + 0.0150097 dATP + 0.00793966 Putrescine + 0.0819482 L-Histidine + 0.161028 L-Proline + 0.148326 L-Asparagine + 0.00793966 Co2+ + 0.307716 L-Valine + 0.186842 L-Threonine + 0.00793966 Calomide + 0.00793966 10-Formyltetrahydrofolate + 0.00793966 K+ + 0.00793966 Riboflavin + 0.0118653 dGTP + 0.00793966 Mg + 0.00793966 Spermidine + 0.270429 L-Isoleucine + 0.00793966 5-Methyltetrahydrofolate + 0.0118653 dCTP + 0.0150097 TTP + 0.00793966 Siroheme + 0.00180606 Bactoprenyl diphosphate + 0.00793966 Fe2+ + 0.00793966 fe3 + 0.00180606 tcam + 0.00793966 ACP + 0.00793966 2-Demethylmenaquinone 8 + 0.00793966 Menaquinone 8 + 0.00858713 phosphatidylethanolamine dioctadecanoyl + 0.00858713 Phosphatidylglycerol dioctadecanoyl + 0.00793966 Ubiquinone-8 + 0.00180606 Peptidoglycan polymer (n subunits) + 0.00180606 glycerol teichoic acid (n=45), linked, unsubstituted + 0.00180606 glycerol teichoic acid (n=45), linked, D-ala substituted + 0.00180606 glycerol teichoic acid (n=45), linked, glucose substituted + 0.00858713 Diisoheptadecanoylphosphatidylethanolamine + 0.00858713 Dianteisoheptadecanoylphosphatidylethanolamine + 0.00858713 Diisoheptadecanoylphosphatidylglycerol + 0.00858713 Dianteisoheptadecanoylphosphatidylglycerol + 0.00180606 Stearoyllipoteichoic acid (n=24), linked, unsubstituted + 0.00180606 Isoheptadecanoyllipoteichoic acid (n=24), linked, unsubstituted + 0.00180606 Anteisoheptadecanoyllipoteichoic acid (n=24), linked, unsubstituted + 0.00180606 Stearoyllipoteichoic acid (n=24), linked, glucose substituted + 0.00180606 Isoheptadecanoyllipoteichoic acid (n=24), linked, glucose substituted + 0.00180606 Anteisoheptadecanoyllipoteichoic acid (n=24), linked, glucose substituted + 0.00180606 Stearoyllipoteichoic acid (n=24), linked, N-acetyl-D-glucosamine + 0.00180606 Isoheptadecanoyllipoteichoic acid (n=24), linked, N-acetyl-D-glucosamine + 0.00180606 Anteisoheptadecanoyllipoteichoic acid (n=24), linked, N-acetyl-D-glucosamine + 0.00180606 Stearoyllipoteichoic acid (n=24), linked, D-alanine substituted + 0.00180606 Isoheptadecanoyllipoteichoic acid (n=24), linked, D-alanine substituted + 0.00180606 Anteisoheptadecanoyllipoteichoic acid (n=24), linked, D-alanine substituted + 0.00858713 Stearoylcardiolipin (B. subtilis) + 0.00858713 Isoheptadecanoylcardiolipin (B. subtilis) + 0.00858713 Anteisoheptadecanoylcardiolipin (B. subtilis) + Protein biosynthesis + DNA replication + RNA transcription => 45.354 H2O + 41.257 ADP + 41.2491 Phosphate + 0.184896 PPi + 0.00793966 Dimethylbenzimidazole + 0.00793966 Cobinamide + Biomass + 0.00793966 apo-ACP + 0.00722423 Peptidoglycan polymer (n-1 subunits)